# Cardiolipin Biosynthesis CL(16:0/20:1(11Z)/20:1(11Z)/20:1(11Z)) (SMP0098644, PW099667)

Organism: Drosophila melanogaster
Category: Metabolite Pathway / Metabolic

## Summary
Cardiolipin (CL) is an important component of the inner mitochondrial membrane where it constitutes about 20% of the total lipid composition. It is essential for the optimal function of numerous enzymes that are involved in mitochondrial energy metabolism (Wikipedia). Cardiolipin biosynthesis occurs mainly in the mitochondria, but there also exists an alternative synthesis route for CDP-diacylglycerol that takes place in the endoplasmic reticulum. This second route may supplement this pathway. All membrane-localized enzymes are coloured dark green in the image. First, dihydroxyacetone phosphate (or glycerone phosphate) from glycolysis is used by the cytosolic enzyme glycerol-3-phosphate dehydrogenase [NAD(+)] to synthesize sn-glycerol 3-phosphate. Second, the mitochondrial outer membrane enzyme glycerol-3-phosphate acyltransferase esterifies an acyl-group to the sn-1 position of sn-glycerol 3-phosphate to form 1-acyl-sn-glycerol 3-phosphate (lysophosphatidic acid or LPA). Third, the enzyme 1-acyl-sn-glycerol-3-phosphate acyltransferase converts LPA into phosphatidic acid (PA or 1,2-diacyl-sn-glycerol 3-phosphate) by esterifying an acyl-group to the sn-2 position of the glycerol backbone. PA is then transferred to the inner mitochondrial membrane to continue cardiolipin synthesis. Fourth, magnesium-dependent phosphatidate cytidylyltransferase catalyzes the conversion of PA into CDP-diacylglycerol. Fifth, CDP-diacylglycerol--glycerol-3-phosphate 3-phosphatidyltransferase synthesizes phosphatidylglycerophosphate (PGP). Sixth, phosphatidylglycerophosphatase and protein-tyrosine phosphatase dephosphorylates PGP to form phosphatidylglycerol (PG). Last, cardiolipin synthase catalyzes the synthesis of cardiolipin by transferring a phosphatidyl group from a second CDP-diacylglycerol to PG. It requires a divalent metal cation cofactor.

## Proteins
Phosphatidate cytidylyltransferase (CdsA-RA, B6IDT4); BcDNA.GH07066 (mino, Q9Y137); 1-acyl-sn-glycerol-3-phosphate acyltransferase (Agpat1, Q9VYJ4); Glycerol-3-phosphate dehydrogenase [NAD(+)], cytoplasmic (Gpdh, Q9VML0); CDP-diacylglycerol--glycerol-3-phosphate 3-phosphatidyltransferase (PL D, Q9VE36); Phosphatidylglycerophosphatase and protein-tyrosine phosphatase 1 (PTPMT1, Q9VCI6); Probable cardiolipin synthase (CMP-forming) (CLS, Q9VBN4)

## Metabolites
CDP-DG(16:0/20:1(11Z)); CDP-DG(20:1(11Z)/20:1(11Z)); CL(16:0/20:1(11Z)/20:1(11Z)/20:1(11Z)); Coenzyme A; Cytidine monophosphate; Cytidine triphosphate; Dihydroxyacetone phosphate; Glycerol 3-phosphate; Gondoyl-CoA; Hydrogen Ion; LPA(16:0/0:0); NAD; NADH; PA(16:0/20:1(11Z)); PG(16:0/20:1(11Z)); PGP(16:0/20:1(11Z)); Palmityl-CoA; Phosphate; Pyrophosphate; Water

## Steps
1. NADH + Dihydroxyacetone phosphate + Hydrogen Ion => NAD + Glycerol 3-phosphate; enzyme: Glycerol-3-phosphate dehydrogenase [NAD(+)], cytoplasmic (Gpdh)
2. Palmityl-CoA + Glycerol 3-phosphate => Coenzyme A + LPA(16:0/0:0); enzyme: BcDNA.GH07066 (mino)
3. Gondoyl-CoA + LPA(16:0/0:0) => Coenzyme A + PA(16:0/20:1(11Z)); enzyme: 1-acyl-sn-glycerol-3-phosphate acyltransferase (Agpat1)
4. Transport: PA(16:0/20:1(11Z)) [Mitochondrial Outer Membrane] => PA(16:0/20:1(11Z)) [Mitochondrial Inner Membrane]
5. Cytidine triphosphate + PA(16:0/20:1(11Z)) => CDP-DG(16:0/20:1(11Z)) + Pyrophosphate; enzyme: Phosphatidate cytidylyltransferase (CdsA-RA); EC 2.7.7.41
6. CDP-DG(16:0/20:1(11Z)) + Glycerol 3-phosphate => Cytidine monophosphate + PGP(16:0/20:1(11Z)); enzyme: CDP-diacylglycerol--glycerol-3-phosphate 3-phosphatidyltransferase (PL D); EC 2.7.8.5
7. PGP(16:0/20:1(11Z)) + Water => PG(16:0/20:1(11Z)) + Phosphate; enzyme: Phosphatidylglycerophosphatase and protein-tyrosine phosphatase 1 (PTPMT1)
8. PG(16:0/20:1(11Z)) + CDP-DG(20:1(11Z)/20:1(11Z)) => Cytidine monophosphate + CL(16:0/20:1(11Z)/20:1(11Z)/20:1(11Z)); enzyme: Probable cardiolipin synthase (CMP-forming) (CLS)

## Linked pathways
Glycolysis via Dihydroxyacetone phosphate

## References
PMID 21676256, PMID 22409430, PMID 21985965, PMID 10731132, PMID 12537568, PMID 12537572